Cardiolipin Biosynthesis CL(i-13:0/a-21:0/25:0/a-25:0) (SMP0424647)

Organism: Mus musculus
Category: Metabolite Pathway / Metabolic

Description:
Cardiolipin (CL) is an important component of the inner mitochondrial membrane where it constitutes about 20% of the total lipid composition. It is essential for the optimal function of numerous enzymes that are involved in mitochondrial energy metabolism (Wikipedia). Cardiolipin biosynthesis occurs mainly in the mitochondria, but there also exists an alternative synthesis route for CDP-diacylglycerol that takes place in the endoplasmic reticulum. This second route may supplement this pathway. All membrane-localized enzymes are coloured dark green in the image. First, dihydroxyacetone phosphate (or glycerone phosphate) from glycolysis is used by the cytosolic enzyme glycerol-3-phosphate dehydrogenase [NAD(+)] to synthesize sn-glycerol 3-phosphate. Second, the mitochondrial outer membrane enzyme glycerol-3-phosphate acyltransferase esterifies an acyl-group to the sn-1 position of sn-glycerol 3-phosphate to form 1-acyl-sn-glycerol 3-phosphate (lysophosphatidic acid or LPA). Third, the enzyme 1-acyl-sn-glycerol-3-phosphate acyltransferase converts LPA into phosphatidic acid (PA or 1,2-diacyl-sn-glycerol 3-phosphate) by esterifying an acyl-group to the sn-2 position of the glycerol backbone. PA is then transferred to the inner mitochondrial membrane to continue cardiolipin synthesis. Fourth, magnesium-dependent phosphatidate cytidylyltransferase catalyzes the conversion of PA into CDP-diacylglycerol. Fifth, CDP-diacylglycerol--glycerol-3-phosphate 3-phosphatidyltransferase synthesizes phosphatidylglycerophosphate (PGP). Sixth, phosphatidylglycerophosphatase and protein-tyrosine phosphatase dephosphorylates PGP to form phosphatidylglycerol (PG). Last, cardiolipin synthase catalyzes the synthesis of cardiolipin by transferring a phosphatidyl group from a second CDP-diacylglycerol to PG. It requires a divalent metal cation cofactor.

Proteins:
Glycerol-3-phosphate dehydrogenase [NAD(+)], cytoplasmic (Gpd1, P13707); Glycerol-3-phosphate dehydrogenase [NAD(+)], cytoplasmic (Gpd1, Q5DTS5); 1-Acyl-sn-glycerol-3-phosphate acyltransferase epsilon (Agpat5, Q9D1E8); 1-acyl-sn-glycerol-3-phosphate acyltransferase epsilon (Agpat5, Q8CGN6); Phosphatidate cytidylyltransferase 2 (Cds2, Q99L43); Phosphatidate cytidylyltransferase 2 (Cds2, Q6NSU1); CDP-diacylglycerol--glycerol-3-phosphate 3-phosphatidyltransferase, mitochondrial (Pgs1, Q8BHF7); CDP-diacylglycerol--glycerol-3-phosphate 3-phosphatidyltransferase, mitochondrial (Pgs1, Q8R4R7); Phosphatidylglycerophosphatase and protein-tyrosine phosphatase 1 (Ptpmt1, Q66GT5); Phosphatidylglycerophosphatase and protein-tyrosine phosphatase 1 (Ptpmt1, Q9D622); Glycerol-3-phosphate acyltransferase; Cardiolipin synthase

Genes in the diagram:
Gpam, Crls1

Metabolites:
Anteisoheneicosanoyl-CoA; CDP-DG(i-13:0/a-21:0); Coenzyme A; Cytidine monophosphate; Cytidine triphosphate; Dihydroxyacetone phosphate; Glycerol 3-phosphate; Hydrogen Ion; Isotridecanoyl-CoA; LysoPA(i-13:0/0:0); NAD; NADH; PA(i-13:0/a-21:0); PG(16:0/16:0); PGP(i-13:0/a-21:0); Phosphate; Pyrophosphate; Water

Reactions among these elements:
1. Dihydroxyacetone phosphate + NADH => Glycerol 3-phosphate + NAD; catalysed by Glycerol-3-phosphate dehydrogenase [NAD(+)], cytoplasmic (Gpd1)
2. Isotridecanoyl-CoA + Glycerol 3-phosphate => Coenzyme A + LysoPA(i-13:0/0:0); catalysed by Glycerol-3-phosphate acyltransferase
3. LysoPA(i-13:0/0:0) + Anteisoheneicosanoyl-CoA => PA(i-13:0/a-21:0) + Coenzyme A; catalysed by 1-Acyl-sn-glycerol-3-phosphate acyltransferase epsilon
4. Cytidine triphosphate + PA(i-13:0/a-21:0) => Pyrophosphate + CDP-DG(i-13:0/a-21:0); catalysed by Phosphatidate cytidylyltransferase 2
5. CDP-DG(i-13:0/a-21:0) + Glycerol 3-phosphate => PGP(i-13:0/a-21:0) + Cytidine monophosphate; catalysed by CDP-diacylglycerol--glycerol-3-phosphate 3-phosphatidyltransferase, mitochondrial

References:
PMID 3027100, PMID 3755721, PMID 3015943, PMID 1721057, PMID 16682971, PMID 16141072